One subsystem of KBase model GCF_001442785.1, a genome-scale metabolic model of Lysobacter capsici: 7 reactions and 8 genes.
The model file names no subsystems; reactions are grouped by the subsystem or pathway that their identifiers have in BiGG, VMH, KEGG or MetaCyc, so a group may be only a fragment of its pathway.

1. Indole-3-acetamide amidohydrolase, EC 3.5.1.4
   H2O + Indole-3-acetamide -> NH3 + Indoleacetate  (cytosol)
   Genes: LC55x_RS10355 and LC55x_RS13245

2. L-tryptophan:oxygen 2,3-oxidoreductase (decyclizing), EC 1.13.11.11, 1.13.11.52
   O2 + L-Tryptophan -> N-Formylkynurenine  (cytosol)
   Genes: LC55x_RS19800

3. N-Formyl-L-kynurenine amidohydrolase, EC 3.5.1.9
   H2O + N-Formylkynurenine <-> Formate + H+ + L-Kynurenine  (cytosol)
   Genes: LC55x_RS16810

4. L-Kynurenine,NADPH:oxygen oxidoreductase (3-hydroxylating), EC 1.14.13.9
   NADPH + O2 + H+ + L-Kynurenine -> H2O + NADP + 3-Hydroxy-L-kynurenine  (cytosol)
   Genes: LC55x_RS22315 and LC55x_RS12565

5. 3-Hydroxy-L-kynurenine hydrolase, EC 3.7.1.3
   H2O + 3-Hydroxy-L-kynurenine -> L-Alanine + H+ + 3-Hydroxyanthranilate  (cytosol)
   Genes: LC55x_RS12555

6. 3-Hydroxyanthranilate:oxygen 3,4-oxidoreductase (decyclizing), EC 1.13.11.6
   O2 + 3-Hydroxyanthranilate -> H+ + 2-Amino-3-carboxymuconate semialdehyde  (cytosol)
   Genes: LC55x_RS12540

7. rxn02989
   2-Amino-3-carboxymuconate semialdehyde -> H2O + Quinolinate  (cytosol)
   Genes: LC55x_RS12540

Genes: LC55x_RS12555, LC55x_RS22315, LC55x_RS12565, LC55x_RS12540, LC55x_RS16810, LC55x_RS10355, LC55x_RS13245, LC55x_RS19800

Subsystem: Tryptophan metabolism